A KEGG organism pathway
Organism: Alistipes putredinis (Prokaryotes > Bacteria > Bacteroidota > Alistipes)
Derived from the reference map by orthology, which does not show that the pathway is active here.

[Reactions]
* (S)-Methylmalonyl-CoA <=> (R)-Methylmalonyl-CoA. (R)-Methylmalonyl-CoA <=> (S)-Methylmalonyl-CoA (R02765, EC 5.1.99.1). Catalysed by methylmalonyl-CoA/ethylmalonyl-CoA epimerase: mce (L6V35_02035).
* (R)-Methylmalonyl-CoA <=> Succinyl-CoA (R00833, EC 5.4.99.2). Catalysed by methylmalonyl-CoA mutase: L6V35_00230.
* Succinate <=> Fumarate. Quinone + Succinate <=> Hydroquinone + Fumarate (R02164, EC 1.3.5.1). Catalysed by succinate dehydrogenase cytochrome b subunit: L6V35_05105.
* Succinyl-CoA <=> 2-Oxoglutarate. 2 Reduced ferredoxin + Succinyl-CoA + CO2 + 2 H+ <=> 2 Oxidized ferredoxin + 2-Oxoglutarate + CoA (R01197, EC 1.2.7.3). Catalysed by 2-oxoglutarate ferredoxin oxidoreductase subunit delta: L6V35_08570.
* (2S)-Ethylmalonyl-CoA <=> (2R)-Ethylmalonyl-CoA (R09979, EC 5.1.99.1). Catalysed by methylmalonyl-CoA/ethylmalonyl-CoA epimerase: mce.
* 2-Oxoglutarate <=> L-Glutamate. L-Glutamate + NADP+ + H2O <=> 2-Oxoglutarate + Ammonia + NADPH + H+ (R00248, EC 1.4.1.13, 1.4.1.4). Catalysed by glutamate dehydrogenase (NADP+): gdhA (L6V35_01740), gdhA (L6V35_09845); glutamate synthase (NADPH) small chain: L6V35_08325.
* 3-Phospho-D-glycerate <=> 3-Phospho-D-glyceroyl phosphate. ATP + 3-Phospho-D-glycerate <=> ADP + 3-Phospho-D-glyceroyl phosphate (R01512, EC 2.7.2.3). Catalysed by phosphoglycerate kinase: L6V35_04235.
* 3-Phospho-D-glyceroyl phosphate <=> D-Glyceraldehyde 3-phosphate. D-Glyceraldehyde 3-phosphate + Orthophosphate + NAD+ <=> 3-Phospho-D-glyceroyl phosphate + NADH + H+ (R01061, EC 1.2.1.12). Catalysed by glyceraldehyde 3-phosphate dehydrogenase (phosphorylating): gap (L6V35_03785).
* D-Glyceraldehyde 3-phosphate <=> Glycerone phosphate (R01015, EC 5.3.1.1). Catalysed by triosephosphate isomerase (TIM): tpiA (L6V35_08680).
* D-Glyceraldehyde 3-phosphate + Glycerone phosphate <=> D-Fructose 1,6-bisphosphate. D-Fructose 1,6-bisphosphate <=> Glycerone phosphate + D-Glyceraldehyde 3-phosphate (R01068, EC 4.1.2.13). Catalysed by fructose-bisphosphate aldolase, class II: L6V35_07440.
* D-Erythrose 4-phosphate + Glycerone phosphate <=> Sedoheptulose 1,7-bisphosphate. Sedoheptulose 1,7-bisphosphate <=> Glycerone phosphate + D-Erythrose 4-phosphate (R01829, EC 4.1.2.13). Catalysed by fructose-bisphosphate aldolase, class II: L6V35_07440.
* D-Ribose 5-phosphate <=> D-Ribulose 5-phosphate (R01056, EC 5.3.1.6). Catalysed by ribose 5-phosphate isomerase B: rpiB (L6V35_08700).
* Glycine <=> L-Serine. 5,10-Methylenetetrahydrofolate + Glycine + H2O <=> Tetrahydrofolate + L-Serine (R00945, EC 2.1.2.1). Catalysed by glycine hydroxymethyltransferase: L6V35_01805.
* Acetate <=> Acetyl phosphate. ATP + Acetate <=> ADP + Acetyl phosphate (R00315, EC 2.7.2.1). Catalysed by acetate kinase: L6V35_03385.
* 5,10-Methylenetetrahydrofolate <=> 5-Methyltetrahydrofolate. 5-Methyltetrahydrofolate + NAD+ <=> 5,10-Methylenetetrahydrofolate + NADH + H+ (R07168, EC 1.5.1.54). Catalysed by methylenetetrahydrofolate reductase (NADH): L6V35_00760.
* L-Aspartate <=> 4-Phospho-L-aspartate. ATP + L-Aspartate <=> ADP + 4-Phospho-L-aspartate (R00480, EC 2.7.2.4). Catalysed by bifunctional aspartokinase / homoserine dehydrogenase 1: L6V35_04625.
* 4-Phospho-L-aspartate <=> L-Aspartate 4-semialdehyde. L-Aspartate 4-semialdehyde + Orthophosphate + NADP+ <=> 4-Phospho-L-aspartate + NADPH + H+ (R02291, EC 1.2.1.11). Catalysed by aspartate-semialdehyde dehydrogenase: L6V35_01745.
* Oxaloacetate <=> Phosphoenolpyruvate. ATP + Oxaloacetate <=> ADP + Phosphoenolpyruvate + CO2 (R00341, EC 4.1.1.49). Catalysed by phosphoenolpyruvate carboxykinase (ATP): pckA (L6V35_05320).
* Acetaldehyde <=> Acetate. Acetaldehyde + NAD+ + H2O <=> Acetate + NADH + H+ (R00710, EC 1.2.1.3). Catalysed by aldehyde dehydrogenase (NAD+): L6V35_09765, L6V35_09770.
* Pyruvate <=> Acetyl-CoA. Pyruvate + CoA + NAD+ <=> Acetyl-CoA + CO2 + NADH + H+ (R00209, EC 1.2.1.104). Catalysed by dihydrolipoyl dehydrogenase: L6V35_04595.
* L-Glutamate <=> L-Glutamine. 2 L-Glutamate + NADP+ <=> L-Glutamine + 2-Oxoglutarate + NADPH + H+ (R00114, EC 1.4.1.13). Catalysed by glutamate synthase (NADPH) small chain: L6V35_08325.
* 2-Oxoglutarate <=> Succinyl-CoA. 2-Oxoglutarate + CoA + NAD+ <=> Succinyl-CoA + CO2 + NADH + H+ (R08549, EC 1.2.1.105). Catalysed by dihydrolipoyl dehydrogenase: L6V35_04595.
* Hydroxymethylbilane <=> Uroporphyrinogen III. Hydroxymethylbilane <=> Uroporphyrinogen III + H2O (R03165, EC 4.2.1.75). Catalysed by uroporphyrinogen-III synthase: L6V35_02285.
* Glycerone phosphate <=> Methylglyoxal. Glycerone phosphate <=> Methylglyoxal + Orthophosphate (R01016, EC 4.2.3.3). Catalysed by methylglyoxal synthase: L6V35_10295.
* Glutaconyl-1-CoA <=> Crotonoyl-CoA. Glutaconyl-1-CoA <=> Crotonoyl-CoA + CO2 (R03028, EC 1.3.8.6, 7.2.4.5). Catalysed by glutaconyl-CoA/methylmalonyl-CoA decarboxylase subunit gamma: L6V35_02050.
* D-Lysine <=> 6-Amino-2-oxohexanoate. D-Lysine + 2-Oxo acid <=> 6-Amino-2-oxohexanoate + D-Amino acid (R02851, EC 2.6.1.21). Catalysed by D-alanine transaminase: L6V35_02085.
* L-Serine <=> O-Acetyl-L-serine. L-Serine + Acetyl-CoA <=> O-Acetyl-L-serine + CoA (R00586, EC 2.3.1.30). Catalysed by serine O-acetyltransferase: L6V35_06830.
* L-Serine <=> 5,10-Methylenetetrahydromethanopterin. L-Serine + 5,6,7,8-Tetrahydromethanopterin <=> 5,10-Methylenetetrahydromethanopterin + Glycine + H2O (R09099, EC 2.1.2.1). Catalysed by glycine hydroxymethyltransferase: L6V35_01805.
* L-Aspartate 4-semialdehyde <=> (2S,4S)-4-Hydroxy-2,3,4,5-tetrahydrodipicolinate. L-Aspartate 4-semialdehyde + Pyruvate <=> (2S,4S)-4-Hydroxy-2,3,4,5-tetrahydrodipicolinate + H2O (R10147, EC 4.3.3.7). Catalysed by 4-hydroxy-tetrahydrodipicolinate synthase: dapA (L6V35_02335).
* Urea <=> HCO3- + Ammonia. Urea + 2 H2O <=> HCO3- + 2 Ammonia (R13420, EC 3.5.1.5). Catalysed by urease subunit gamma: L6V35_06560.
* 3'-Phosphoadenylyl sulfate <=> Adenylyl sulfate. 3'-Phosphoadenylyl sulfate + H2O <=> Adenylyl sulfate + Orthophosphate (R00508, EC 3.1.3.7). Catalysed by bifunctional oligoribonuclease and PAP phosphatase NrnA: L6V35_00025.
* UDP-glucose <=> UDP-glucuronate. UDP-glucose + H2O + 2 NAD+ <=> UDP-glucuronate + 2 NADH + 2 H+ (R00286, EC 1.1.1.22). Catalysed by UDPglucose 6-dehydrogenase: L6V35_00830.
* D-Fructose 1-phosphate <=> Glycerone phosphate. D-Fructose 1-phosphate <=> Glycerone phosphate + D-Glyceraldehyde (R02568, EC 4.1.2.13). Catalysed by fructose-bisphosphate aldolase, class II: L6V35_07440.
* alpha-D-Glucose <=> beta-D-Glucose (R01602, EC 5.1.3.3). Catalysed by aldose 1-epimerase: L6V35_07330.
* L-Homoserine <=> L-Aspartate 4-semialdehyde. L-Homoserine + NAD+ <=> L-Aspartate 4-semialdehyde + NADH + H+ (R01773, EC 1.1.1.3). Catalysed by bifunctional aspartokinase / homoserine dehydrogenase 1: L6V35_04625.
* L-Homoserine <=> L-Aspartate 4-semialdehyde. L-Homoserine + NADP+ <=> L-Aspartate 4-semialdehyde + NADPH + H+ (R01775, EC 1.1.1.3). Catalysed by bifunctional aspartokinase / homoserine dehydrogenase 1: L6V35_04625.
* meso-2,6-Diaminoheptanedioate <=> L-Lysine. meso-2,6-Diaminoheptanedioate <=> L-Lysine + CO2 (R00451, EC 4.1.1.20). Catalysed by diaminopimelate decarboxylase: lysA (L6V35_05825).
* D-Allose 6-phosphate <=> D-Allulose 6-phosphate (R09030, EC 5.3.1.6). Catalysed by ribose 5-phosphate isomerase B: rpiB.
* O-Phospho-L-serine <=> 3-Phosphonooxypyruvate. O-Phospho-L-serine + 2-Oxoglutarate <=> 3-Phosphonooxypyruvate + L-Glutamate (R04173, EC 2.6.1.52). Catalysed by phosphoserine aminotransferase: serC (L6V35_07120).
* 2,3,4,5-Tetrahydrodipicolinate <=> N-Succinyl-2-L-amino-6-oxoheptanedioate. Succinyl-CoA + 2,3,4,5-Tetrahydrodipicolinate + H2O <=> CoA + N-Succinyl-2-L-amino-6-oxoheptanedioate (R04365, EC 2.3.1.117). Catalysed by 2,3,4,5-tetrahydropyridine-2,6-dicarboxylate N-succinyltransferase: L6V35_03300.
* Chloroacetaldehyde <=> Chloroacetic acid. Chloroacetaldehyde + NAD+ + H2O <=> Chloroacetic acid + NADH + H+ (R05286, EC 1.2.1.3). Catalysed by aldehyde dehydrogenase (NAD+): L6V35_09765, L6V35_09770.
* trans-3-Chloroallyl aldehyde <=> trans-3-Chloroacrylic acid. trans-3-Chloroallyl aldehyde + H2O <=> trans-3-Chloroacrylic acid + 2 H+ (R05237, EC 1.2.1.3). Catalysed by aldehyde dehydrogenase (NAD+): L6V35_09765, L6V35_09770.
* cis-3-Chloroallyl aldehyde <=> cis-3-Chloroacrylic acid. cis-3-Chloroallyl aldehyde + H2O <=> cis-3-Chloroacrylic acid + 2 H+ (R05238, EC 1.2.1.3). Catalysed by aldehyde dehydrogenase (NAD+): L6V35_09765, L6V35_09770.

Name of this pathway: Microbial metabolism in diverse environments - Alistipes putredinis
KEGG pathway aput01120
Class: Pathway map

[Related pathways]
* Glycolysis / Gluconeogenesis; Citrate cycle (TCA cycle); Pentose phosphate pathway; Fructose and mannose metabolism; Ascorbate and aldarate metabolism; Purine metabolism; Glycine, serine and threonine metabolism; Lysine biosynthesis; Lysine degradation; Pyruvate metabolism; Chloroalkane and chloroalkene degradation; Glyoxylate and dicarboxylate metabolism; Methane metabolism; Carbon fixation by Calvin cycle; Other carbon fixation pathways; Nicotinate and nicotinamide metabolism; Nitrogen metabolism; Sulfur metabolism
